Degradation of aromatic compounds - Microbacterium sp. BDGP8
KEGG pathway mibd01220
Organism: Microbacterium sp. BDGP8 (Prokaryotes > Bacteria > Actinomycetota > Microbacterium)
Projected from a reference pathway through KEGG orthologs, so not all of it need apply to this organism.
Only part of this genome's gene assignments is listed here.
Class: Pathway map

## Reactions
- Acetaldehyde => Acetyl-CoA. Acetaldehyde + CoA + NAD+ <=> Acetyl-CoA + NADH + H+ (R00228, EC 1.2.1.10). Catalysed by acetaldehyde dehydrogenase / alcohol dehydrogenase: adhE (P6897_05855).
- 2-Hydroxy-5-carboxymethylmuconate semialdehyde => 5-Carboxymethyl-2-hydroxymuconate. 2-Hydroxy-5-carboxymethylmuconate semialdehyde + NAD+ + H2O <=> 5-Carboxymethyl-2-hydroxymuconate + NADH + H+ (R04418, EC 1.2.1.60). Catalysed by 5-carboxymethyl-2-hydroxymuconic-semialdehyde dehydrogenase: hpaE (P6897_03195).
- 1-Hydroxymethylnaphthalene => 1-Naphthaldehyde. 1-Hydroxymethylnaphthalene + NAD+ <=> 1-Naphthaldehyde + NADH + H+ (R06917, EC 1.1.1.1). Catalysed by acetaldehyde dehydrogenase / alcohol dehydrogenase: adhE.
- (2-Naphthyl)methanol => 2-Naphthaldehyde. (2-Naphthyl)methanol + NAD+ <=> 2-Naphthaldehyde + NADH + H+ (R06927, EC 1.1.1.1). Catalysed by acetaldehyde dehydrogenase / alcohol dehydrogenase: adhE.
